Path2Models BMID000000141563: genome-scale metabolic model of Rhodospirillum centenum (strain ATCC 51521 / SW)
Generated automatically from KEGG and MetaCyc with the SuBliMinaL Toolbox for the Path2Models project (PMID 24180668). The file also holds 2060 placeholder transport steps without genes, one for each metabolite, which are not listed.

The model has 2108 reactions, 4057 metabolites and 1632 genes. Metabolites by compartment: intracellular 2012, extracellular 2012, biomass 33.
The model assigns no subsystems; reactions are grouped by the KEGG pathway of their KEGG reaction, so a group may be only a fragment of its pathway. Arrows are two-way because the pipeline did not curate directions.

Subsystems (reactions, genes):
- Reactions with no subsystem: 835, 564
- Purine metabolism: 97, 127
- Pyrimidine metabolism: 70, 83
- Porphyrin and chlorophyll metabolism: 59, 80
- Arginine and proline metabolism: 56, 71
- Fatty acid biosynthesis: 45, 20
- Pyruvate metabolism: 44, 73
- Glycolysis / Gluconeogenesis: 41, 61
- Amino sugar and nucleotide sugar metabolism: 39, 57
- Fatty acid degradation: 38, 36
- Cysteine and methionine metabolism: 37, 43
- Glycine, serine and threonine metabolism: 35, 53
- Carbon fixation pathways in prokaryotes: 35, 78
- Glyoxylate and dicarboxylate metabolism: 33, 68
- Phenylalanine, tyrosine and tryptophan biosynthesis: 32, 39
- Methane metabolism: 31, 61
- Valine, leucine and isoleucine degradation: 31, 42
- Alanine, aspartate and glutamate metabolism: 31, 52
- Butanoate metabolism: 27, 57
- Citrate cycle (TCA cycle): 26, 38
- Folate biosynthesis: 26, 24
- Aminoacyl-tRNA biosynthesis: 26, 54
- Fatty acid elongation: 25, 30
- One carbon pool by folate: 25, 19
- Valine, leucine and isoleucine biosynthesis: 24, 31
- Carbon fixation in photosynthetic organisms: 23, 54
- Pentose phosphate pathway: 23, 38
- Starch and sucrose metabolism: 23, 34
- Tryptophan metabolism: 23, 30
- Ubiquinone and other terpenoid-quinone biosynthesis: 23, 18
- Tyrosine metabolism: 23, 19
- Pantothenate and CoA biosynthesis: 23, 38
- Propanoate metabolism: 22, 31
- Glycerophospholipid metabolism: 22, 27
- Nicotinate and nicotinamide metabolism: 22, 30
- Nitrogen metabolism: 20, 34
- Histidine metabolism: 20, 32
- Phenylalanine metabolism: 19, 23
- Lipopolysaccharide biosynthesis: 19, 24
- Terpenoid backbone biosynthesis: 18, 27
- Glutathione metabolism: 18, 34
- Vitamin B6 metabolism: 18, 13
- Carotenoid biosynthesis: 18, 7
- Lysine biosynthesis: 17, 27
- Fructose and mannose metabolism: 16, 25
- Peptidoglycan biosynthesis: 15, 21
- Biosynthesis of unsaturated fatty acids: 14, 18
- Geraniol degradation: 14, 13
- beta-Alanine metabolism: 14, 18
- Lysine degradation: 13, 28
- Biotin metabolism: 13, 8
- Galactose metabolism: 12, 16
- Sulfur metabolism: 12, 19
- Thiamine metabolism: 12, 14
- Riboflavin metabolism: 12, 16
- Selenocompound metabolism: 11, 12
- alpha-Linolenic acid metabolism: 9, 18
- Benzoate degradation: 8, 21
- Inositol phosphate metabolism: 7, 10
- Cyanoamino acid metabolism: 7, 14
- Streptomycin biosynthesis: 7, 22
- D-Glutamine and D-glutamate metabolism: 6, 21
- Chlorocyclohexane and chlorobenzene degradation: 6, 4
- Glycerolipid metabolism: 6, 11
- Chloroalkane and chloroalkene degradation: 6, 6
- Steroid degradation: 6, 0
- Taurine and hypotaurine metabolism: 5, 11
- C5-Branched dibasic acid metabolism: 5, 14
- Phosphonate and phosphinate metabolism: 5, 5
- Pentose and glucuronate interconversions: 4, 9
- Ascorbate and aldarate metabolism: 4, 5
- Aminobenzoate degradation: 4, 20
- Synthesis and degradation of ketone bodies: 4, 9
- Polyketide sugar unit biosynthesis: 4, 16
- Toluene degradation: 4, 11
- Nitrotoluene degradation: 4, 3
- Lipoic acid metabolism: 4, 2
- Glucosinolate biosynthesis: 3, 5
- Penicillin and cephalosporin biosynthesis: 3, 6
- Isoquinoline alkaloid biosynthesis: 3, 4
- Styrene degradation: 3, 5
- Tropane, piperidine and pyridine alkaloid biosynthesis: 3, 5
- Caprolactam degradation: 3, 10
- D-Arginine and D-ornithine metabolism: 3, 1
- D-Alanine metabolism: 3, 6
- Arachidonic acid metabolism: 3, 6
- Naphthalene degradation: 3, 3
- Limonene and pinene degradation: 3, 5
- Retinol metabolism: 3, 2
- Biosynthesis of siderophore group nonribosomal peptides: 3, 3
- Xylene degradation: 3, 0
- Novobiocin biosynthesis: 2, 4
- Fluorobenzoate degradation: 2, 2
- Primary bile acid biosynthesis: 2, 1
- Phenylpropanoid biosynthesis: 2, 1
- Dioxin degradation: 2, 0
- Benzoxazinoid biosynthesis: 1, 3
- Butirosin and neomycin biosynthesis: 1, 1
- Biosynthesis of vancomycin group antibiotics: 1, 5
- Tetracycline biosynthesis: 1, 4
- Aflatoxin biosynthesis: 1, 4
- Zeatin biosynthesis: 1, 1
- N-Glycan biosynthesis: 1, 1
- Biosynthesis of ansamycins: 1, 3
- Ethylbenzene degradation: 1, 1
- Linoleic acid metabolism: 1, 1

Biomass reaction BIOMASS_REACTION: glycine + L-tyrosine zwitterion + L-aspartate(1-) + L-lysinium(1+) + L-threonine zwitterion + L-isoleucine zwitterion + L-leucine zwitterion + L-valine zwitterion + L-argininium(1+) + L-asparagine zwitterion + glutamate(1-) + L-glutamine zwitterion + L-proline + L-histidine zwitterion + L-alanine zwitterion + L-serine + L-cysteine zwitterion + L-methionine zwitterion + L-phenylalanine + L-tryptophan zwitterion + AMP + GMP(3-) + CMP + UMP(2-) + dAMP + dGMP(2-) + dCMP(2-) + dTMP + glycogen + ATP => ADP + phosphate + biomass